E. coli iJR904 (bioasp/meneco-pp): Glycine and Serine Metabolism
Organism: an organism or community that the file does not name
6 reactions.
The model file names no subsystems; reactions are grouped by the subsystem or pathway that their identifiers have in BiGG, VMH, KEGG or MetaCyc, so a group may be only a fragment of its pathway.

- 3-Phospho-D-glycerate + NAD+ => H+ + 3-Phosphohydroxypyruvate + NADH in the cytosol. Phosphoglycerate dehydrogenase (EC 1.1.1.95), no gene assigned.
- 3-Phosphohydroxypyruvate + glu-L => 2-Oxoglutarate + pser-L in the cytosol. Phosphoserine transaminase (EC 2.6.1.52), no gene assigned.
- H2O + pser-L => ser-L + Phosphate in the cytosol. Phosphoserine phosphatase (L-serine) (EC 3.1.3.3), no gene assigned.
- ser-L => Pyruvate + Ammonium in the cytosol. L-serine deaminase (EC 4.3.1.15, 4.3.1.17, 4.3.1.19), no gene assigned.
- ser-D => Pyruvate + Ammonium in the cytosol. D-serine deaminase (EC 4.3.1.18), no gene assigned.
- NAD+ + thr-L => L-2-Amino-3-oxobutanoate + H+ + NADH in the cytosol. L-threonine dehydrogenase (EC 1.1.1.103), no gene assigned.